AGORA2 Escherichia coli EC1862: Pyrimidine synthesis
Organism: Escherichia coli EC1862
23 reactions and 22 genes.

reaction | equation | compartment | EC | gene rule | PMID
Carbamoyl-Phosphate Synthase (Glutamine-Hydrolysing) | 2 ATP + L-glutamine + Water + Bicarbonate → 2 ADP + Carbamoyl phosphate + L-glutamate + 2 proton + hydrogenphosphate | cytosol | 6.3.5.5 | 1005547.3.17_4.peg or 1005547.3.18_1.peg | -
aspartate carbamoyltransferase | L-aspartate + Carbamoyl phosphate → N-Carbamoyl-L-aspartate + proton + hydrogenphosphate | cytosol | 2.1.3.2 | 1005547.3.5035_5.peg | -
Dihydroorotase | (S)-dihydroorotate + Water ⇌ N-Carbamoyl-L-aspartate + proton | cytosol | 3.5.2.3 | 1005547.3.1327_6.peg | -
CTP Synthase (Glutamine) | ATP + L-glutamine + Water + UTP → ADP + CTP + L-glutamate + 2 proton + hydrogenphosphate | cytosol | 6.3.4.2 | 1005547.3.3454_19.peg | -
dihydoorotic acid dehydrogenase (quinone8) | (S)-dihydroorotate + Ubiquinone-8 → Orotate + Ubiquinol-8 | cytosol | 1.3.5.2 | 1005547.3.1021_12.peg | -
Orotidine-5-phosphate pyrophosphate phosphoribosyltransferase | Orotate + 5-Phospho-alpha-D-ribose 1-diphosphate → Orotidine 5-phosphate + Diphosphate | cytosol | 2.4.2.10 | 1005547.3.4362_13.peg | -
Orotidine-5-Phosphate Decarboxylase | proton + Orotidine 5-phosphate → Carbon dioxide + UMP | cytosol | 4.1.1.23 | 1005547.3.1688_14.peg | -
dihydroorotic acid (menaquinone-8) | (S)-dihydroorotate + Menaquinone 8 → Menaquinol 8 + Orotate | cytosol | 1.3.5.2 | 1005547.3.1021_12.peg | -
Uridine Kinase (ATP:Uridine) | ATP + Uridine → ADP + proton + UMP | cytosol | 2.7.1.213, 2.7.1.48 | BE33_RS12575 or WP_001295424.1 or (WP_000808390.1 or BE33_RS08485) | -
cytidine kinase (dCTP:Cytidine) | Cytidine + dCTP → CMP + dCDP + proton | cytosol | 2.7.1.48 | BE33_RS12575 or (WP_000808390.1 or BE33_RS08485) | -
cytidine kinase (dUTP:Cytidine) | Cytidine + dUTP → CMP + dUDP + proton | cytosol | 2.7.1.48 | BE33_RS12575 or (BE33_RS08485 or WP_000808390.1) | -
cytidine kinase (dATP:Cytidine) | Cytidine + dATP → CMP + dADP + proton | cytosol | 2.7.1.48 | BE33_RS12575 or (WP_000808390.1 or BE33_RS08485) | -
cytidine kinase (dGTP:Cytidine) | Cytidine + dGTP → CMP + dGDP + proton | cytosol | 2.7.1.48 | BE33_RS12575 or (WP_000808390.1 or BE33_RS08485) | -
cytidine kinase (dTTP:Cytidine) | Cytidine + dTTP → CMP + dTDP + proton | cytosol | 2.7.1.48 | BE33_RS12575 or (BE33_RS08485 or WP_000808390.1) | -
uridine kinase (GTP:Uridine) | GTP + Uridine → GDP + proton + UMP | cytosol | 2.7.1.48 | BE33_RS12575 or WP_001295424.1 or (WP_000808390.1 or BE33_RS08485) | -
uridine kinase (ITP:Uridine) | ITP(3-) + Uridine → proton + IDP(3-) + UMP | cytosol | 2.7.1.48 | BE33_RS12575 or WP_001295424.1 or (WP_000808390.1 or BE33_RS08485) | -
uridine kinase (UTP:Uridine) | Uridine + UTP → proton + UDP + UMP | cytosol | 2.7.1.48 | BE33_RS12575 or (BE33_RS08485 or WP_000808390.1) | -
uridine kinase (dCTP:Uridine) | dCTP + Uridine → dCDP + proton + UMP | cytosol | 2.7.1.48 | BE33_RS12575 or (BE33_RS08485 or WP_000808390.1) | -
uridine kinase (dUTP:Uridine) | dUTP + Uridine → dUDP + proton + UMP | cytosol | 2.7.1.48 | BE33_RS12575 or (BE33_RS08485 or WP_000808390.1) | -
uridine kinase (dATP:Uridine) | dATP + Uridine → dADP + proton + UMP | cytosol | 2.7.1.48 | BE33_RS12575 or (BE33_RS08485 or WP_000808390.1) | -
uridine kinase (dGTP:Uridine) | dGTP + Uridine → dGDP + proton + UMP | cytosol | 2.7.1.48 | BE33_RS12575 or (BE33_RS08485 or WP_000808390.1) | -
uridine kinase (dTTP:Uridine) | dTTP + Uridine → dTDP + proton + UMP | cytosol | 2.7.1.48 | BE33_RS12575 or (BE33_RS08485 or WP_000808390.1) | -
yUMP synthetase | alpha-D-Ribose 5-phosphate + uracil ⇌ Water + Pseudouridine 5-phosphate | cytosol | 4.2.1.70 | (BE33_RS10975 and BE33_RS06655) or (BE33_RS16950 and BE33_RS18015 and (WP_000079092.1 or BE33_RS09375) and BE33_RS24775 and (WP_000846342.1 or BE33_RS18615) and BE33_RS11610) | -